Cardiolipin Biosynthesis CL(i-13:0/a-17:0/i-13:0/i-22:0)[rac] (PW434194)

Organism: Mus musculus
Category: Metabolic
Propagated by homology from PW374164

Summary:
Cardiolipin (CL) is an important component of the inner mitochondrial membrane where it constitutes about 20% of the total lipid composition. It is essential for the optimal function of numerous enzymes that are involved in mitochondrial energy metabolism (Wikipedia). Cardiolipin biosynthesis occurs mainly in the mitochondria, but there also exists an alternative synthesis route for CDP-diacylglycerol that takes place in the endoplasmic reticulum. This second route may supplement this pathway. All membrane-localized enzymes are coloured dark green in the image. First, dihydroxyacetone phosphate (or glycerone phosphate) from glycolysis is used by the cytosolic enzyme glycerol-3-phosphate dehydrogenase [NAD(+)] to synthesize sn-glycerol 3-phosphate. Second, the mitochondrial outer membrane enzyme glycerol-3-phosphate acyltransferase esterifies an acyl-group to the sn-1 position of sn-glycerol 3-phosphate to form 1-acyl-sn-glycerol 3-phosphate (lysophosphatidic acid or LPA). Third, the enzyme 1-acyl-sn-glycerol-3-phosphate acyltransferase converts LPA into phosphatidic acid (PA or 1,2-diacyl-sn-glycerol 3-phosphate) by esterifying an acyl-group to the sn-2 position of the glycerol backbone. PA is then transferred to the inner mitochondrial membrane to continue cardiolipin synthesis. Fourth, magnesium-dependent phosphatidate cytidylyltransferase catalyzes the conversion of PA into CDP-diacylglycerol. Fifth, CDP-diacylglycerol--glycerol-3-phosphate 3-phosphatidyltransferase synthesizes phosphatidylglycerophosphate (PGP). Sixth, phosphatidylglycerophosphatase and protein-tyrosine phosphatase dephosphorylates PGP to form phosphatidylglycerol (PG). Last, cardiolipin synthase catalyzes the synthesis of cardiolipin by transferring a phosphatidyl group from a second CDP-diacylglycerol to PG. It requires a divalent metal cation cofactor.

Proteins:
Glycerol-3-phosphate dehydrogenase [NAD(+)], cytoplasmic (Gpd1, P13707); Glycerol-3-phosphate dehydrogenase [NAD(+)], cytoplasmic (Gpd1, Q5DTS5); 1-Acyl-sn-glycerol-3-phosphate acyltransferase epsilon (Agpat5, Q9D1E8); 1-acyl-sn-glycerol-3-phosphate acyltransferase epsilon (Agpat5, Q8CGN6); Phosphatidate cytidylyltransferase 2 (Cds2, Q99L43); Phosphatidate cytidylyltransferase 2 (Cds2, Q6NSU1); CDP-diacylglycerol--glycerol-3-phosphate 3-phosphatidyltransferase, mitochondrial (Pgs1, Q8BHF7); CDP-diacylglycerol--glycerol-3-phosphate 3-phosphatidyltransferase, mitochondrial (Pgs1, Q8R4R7); Phosphatidylglycerophosphatase and protein-tyrosine phosphatase 1 (Ptpmt1, Q66GT5); Phosphatidylglycerophosphatase and protein-tyrosine phosphatase 1 (Ptpmt1, Q9D622); Glycerol-3-phosphate acyltransferase; Cardiolipin synthase

Genes in the diagram:
Gpam, Crls1

Metabolites:
Anteisoheptadecanoyl-CoA; CDP-DG(i-13:0/a-17:0); CDP-DG(i-13:0/i-22:0); Coenzyme A; Cytidine monophosphate; Cytidine triphosphate; Dihydroxyacetone phosphate; Glycerol 3-phosphate; Hydrogen Ion; Isotridecanoyl-CoA; LysoPA(i-13:0/0:0); NAD; NADH; PA(i-13:0/a-17:0); PG(16:0/16:0); PGP(i-13:0/a-17:0); Phosphate; Pyrophosphate; Water

Reactions among these elements:
1. Dihydroxyacetone phosphate + NADH => Glycerol 3-phosphate + NAD; enzyme: Glycerol-3-phosphate dehydrogenase [NAD(+)], cytoplasmic (Gpd1)
2. Isotridecanoyl-CoA + Glycerol 3-phosphate => Coenzyme A + LysoPA(i-13:0/0:0); enzyme: Glycerol-3-phosphate acyltransferase
3. LysoPA(i-13:0/0:0) + Anteisoheptadecanoyl-CoA => PA(i-13:0/a-17:0) + Coenzyme A; enzyme: 1-Acyl-sn-glycerol-3-phosphate acyltransferase epsilon
4. Cytidine triphosphate + PA(i-13:0/a-17:0) => Pyrophosphate + CDP-DG(i-13:0/a-17:0); enzyme: Phosphatidate cytidylyltransferase 2
5. CDP-DG(i-13:0/a-17:0) + Glycerol 3-phosphate => PGP(i-13:0/a-17:0) + Cytidine monophosphate; enzyme: CDP-diacylglycerol--glycerol-3-phosphate 3-phosphatidyltransferase, mitochondrial